One subsystem of AGORA2 Bacillus cereus BAG2O 1, a genome-scale metabolic model of Bacillus cereus BAG2O 1, version 2.01: 6 reactions and 5 genes.

1. carbamate hydro-lyase, EC 4.2.1.104
   Cyanate + Water -> Carbamate  (cytosol)
   Genes: ICO_RS27745 or WP_001081567.1

2. carbamate hydro-lyase, EC 4.2.1.104
   Carbamate + 2 proton <-> Carbon dioxide + Ammonium  (cytosol)
   Genes: WP_001081567.1 or ICO_RS27745

3. Cyanate C-N-lyase
   Cyanate + proton + Bicarbonate <-> Carbamate + Carbon dioxide  (cytosol)
   Genes: WP_001081567.1 or ICO_RS27745

4. NADH:hydroxylamine oxidoreductase
   Water + Nicotinamide adenine dinucleotide + Ammonium <-> 2 proton + Hydroxylamine + Nicotinamide adenine dinucleotide - reduced  (cytosol)
   Genes: WP_016080816.1 or ICO_RS16120

5. nitric oxide dioxygenase, EC 1.14.12.17
   Nicotinamide adenine dinucleotide - reduced + 2 Nitric oxide + 2 O2 -> proton + Nicotinamide adenine dinucleotide + 2 Nitrate  (cytosol)
   Genes: 1053176.3.1304_87.peg

6. nitric oxide dioxygenase, EC 1.14.12.17
   Nicotinamide adenine dinucleotide phosphate - reduced + 2 Nitric oxide + 2 O2 -> proton + Nicotinamide adenine dinucleotide phosphate + 2 Nitrate  (cytosol)
   Genes: 1053176.3.1304_87.peg

Genes: ICO_RS27745, WP_001081567.1, WP_016080816.1, ICO_RS16120, 1053176.3.1304_87.peg

Subsystem: Nitrogen metabolism